A KEGG organism pathway
Organism: Paenibacillus rhizovicinus (Prokaryotes > Bacteria > Bacilli > Paenibacillus) (part 6 of 8)
Derived from the reference map by orthology, which does not show that the pathway is active here.

## Further reactions
2-Hydroxy-6-oxoocta-2,4,7-trienoate <=> 3-Vinylcatechol. 3-Vinylcatechol + Oxygen <=> 2-Hydroxy-6-oxoocta-2,4,7-trienoate (R05404, EC 1.13.11.2). Catalysed by catechol 2,3-dioxygenase: GZH47_20460.
2-Methylpropanoyl-CoA <=> 2-Methylprop-2-enoyl-CoA. 2-Methylpropanoyl-CoA + Acceptor <=> 2-Methylprop-2-enoyl-CoA + Reduced acceptor (R02661, EC 1.3.8.1). Catalysed by butyryl-CoA dehydrogenase: GZH47_10885.
(S)-Methylmalonate semialdehyde <=> Propanoyl-CoA. (S)-Methylmalonate semialdehyde + CoA + NAD+ <=> Propanoyl-CoA + CO2 + NADH + H+ (R00935, EC 1.2.1.27). Catalysed by malonate-semialdehyde dehydrogenase (acetylating) / methylmalonate-semialdehyde dehydrogenase: GZH47_23945.
(S)-Methylmalonate semialdehyde <=> Methylmalonate. (S)-Methylmalonate semialdehyde + NAD+ + H2O <=> Methylmalonate + NADH + H+ (R03869, EC 1.2.1.3). Catalysed by aldehyde dehydrogenase (NAD+): GZH47_23890.
2-Methylpropanoyl-CoA <=> [Dihydrolipoyllysine-residue (2-methylpropanoyl)transferase] S-(2-methylpropanoyl)dihydrolipoyllysine. 2-Methylpropanoyl-CoA + Enzyme N6-(dihydrolipoyl)lysine <=> CoA + [Dihydrolipoyllysine-residue (2-methylpropanoyl)transferase] S-(2-methylpropanoyl)dihydrolipoyllysine (R02662, EC 2.3.1.168). Catalysed by 2-oxoisovalerate dehydrogenase E2 component (dihydrolipoyl transacylase): GZH47_04980.
Phenylpyruvate <=> 2-Hydroxyphenylacetate. Phenylpyruvate + Oxygen <=> 2-Hydroxyphenylacetate + CO2 (R01372, EC 1.13.11.27). Catalysed by 4-hydroxyphenylpyruvate dioxygenase: hppD.
2-Phenylacetamide <=> Phenylacetic acid. 2-Phenylacetamide + H2O <=> Phenylacetic acid + Ammonia (R02540, EC 3.5.1.4). Catalysed by amidase: GZH47_00585, GZH47_08720, GZH47_31000.
3-Fumarylpyruvate <=> Fumarate + Pyruvate. 3-Fumarylpyruvate + H2O <=> Fumarate + Pyruvate (R01085, EC 3.7.1.20). Catalysed by fumarylpyruvate hydrolase: GZH47_13175.
L-Phenylalanine <=> 2-Phenylacetamide. L-Phenylalanine + Oxygen <=> 2-Phenylacetamide + CO2 (R00698, EC 1.11.1.21). Catalysed by catalase-peroxidase: katG (GZH47_21970).
L-Phenylalanine <=> L-Tyrosine. Tetrahydrobiopterin + L-Phenylalanine + Oxygen <=> Dihydrobiopterin + L-Tyrosine + H2O (R01795, EC 1.14.16.1). Catalysed by phenylalanine-4-hydroxylase: GZH47_31230.
Mandelonitrile <=> Prunasin. Prunasin + H2O <=> Mandelonitrile + D-Glucose (R02558, EC 3.2.1.21). Catalysed by beta-glucosidase: GZH47_17805, GZH47_24565.
Prunasin <=> Amygdalin. Prunasin + D-Glucose <=> Amygdalin + H2O (R02985, EC 3.2.1.21). Catalysed by beta-glucosidase: GZH47_17805, GZH47_24565.
Isoquercitrin <=> Rutin. Rutin + H2O <=> Isoquercitrin + beta-L-Rhamnose (R13063, EC 3.2.1.40). Catalysed by alpha-L-rhamnosidase: GZH47_08475, GZH47_10090, GZH47_19585.
Quercetin <=> Isoquercitrin. Isoquercitrin + H2O <=> Quercetin + beta-D-Glucose (R13065, EC 3.2.1.21). Catalysed by beta-glucosidase: GZH47_17805, GZH47_24565.
4-Coumaryl alcohol <=> p-Hydroxyphenyl lignin (R04007, EC 1.11.1.21). Catalysed by catalase-peroxidase: katG.
Coniferyl alcohol <=> Guaiacyl lignin (R02596, EC 1.11.1.21). Catalysed by catalase-peroxidase: katG.
Sinapyl alcohol <=> Syringyl lignin (R03919, EC 1.11.1.21). Catalysed by catalase-peroxidase: katG.
Itaconate <=> Itaconyl-CoA. ATP + Itaconate + CoA <=> ADP + Orthophosphate + Itaconyl-CoA (R02404, EC 6.2.1.5). Catalysed by succinyl-CoA synthetase alpha subunit: sucD; succinyl-CoA synthetase beta subunit: sucC.
Glycerone phosphate <=> Methylglyoxal. Glycerone phosphate <=> Methylglyoxal + Orthophosphate (R01016, EC 4.2.3.3). Catalysed by methylglyoxal synthase: mgsA (GZH47_04415).
D-Ribulose 5-phosphate <=> D-Ribulose. ATP + D-Ribulose <=> ADP + D-Ribulose 5-phosphate (R01526, EC 2.7.1.16). Catalysed by L-ribulokinase: GZH47_12365; ribulokinase: GZH47_24590.
GTP <=> Guanosine 3'-diphosphate 5'-triphosphate. ATP + GTP <=> AMP + Guanosine 3'-diphosphate 5'-triphosphate (R00429, EC 2.7.6.5). Catalysed by GTP diphosphokinase / guanosine-3',5'-bis(diphosphate) 3'-diphosphatase: GZH47_27690; GTP pyrophosphokinase: GZH47_25720, GZH47_27910.
Guanosine 3'-diphosphate 5'-triphosphate <=> Guanosine 3',5'-bis(diphosphate). Guanosine 3'-diphosphate 5'-triphosphate + H2O <=> Guanosine 3',5'-bis(diphosphate) + Orthophosphate (R03409, EC 3.6.1.11, 3.6.1.40). Catalysed by exopolyphosphatase / guanosine-5'-triphosphate,3'-diphosphate pyrophosphatase: GZH47_07005.
Guanosine 3',5'-bis(diphosphate) <=> GDP. Guanosine 3',5'-bis(diphosphate) + H2O <=> GDP + Diphosphate (R00336, EC 3.1.7.2). Catalysed by GTP diphosphokinase / guanosine-3',5'-bis(diphosphate) 3'-diphosphatase: GZH47_27690.
GDP <=> GTP. GTP + Pyruvate <=> GDP + Phosphoenolpyruvate (R00430, EC 2.7.1.40). Catalysed by pyruvate kinase: pyk.
GTP <=> 3',5'-Cyclic GMP. GTP <=> 3',5'-Cyclic GMP + Diphosphate (R00434, EC 4.6.1.1). Catalysed by adenylate cyclase: GZH47_27885.
Guanine <=> GMP. GMP + Diphosphate <=> Guanine + 5-Phospho-alpha-D-ribose 1-diphosphate (R01229, EC 2.4.2.22, 2.4.2.8). Catalysed by hypoxanthine phosphoribosyltransferase: hpt (GZH47_15855); xanthine phosphoribosyltransferase: GZH47_28060.
Xanthine <=> Xanthosine 5'-phosphate. Xanthosine 5'-phosphate + Diphosphate <=> Xanthine + 5-Phospho-alpha-D-ribose 1-diphosphate (R02142, EC 2.4.2.22, 2.4.2.8). Catalysed by hypoxanthine phosphoribosyltransferase: hpt; xanthine phosphoribosyltransferase: GZH47_28060.
Xanthosine 5'-phosphate <=> Xanthosine. Xanthosine 5'-phosphate + H2O <=> Xanthosine + Orthophosphate (R02719, EC 3.1.3.5). Catalysed by 5'-nucleotidase: GZH47_33565; 2',3'-cyclic-nucleotide 2'-phosphodiesterase / 3'-nucleotidase / 5'-nucleotidase: GZH47_07570.
Xanthosine <=> Xanthine. Xanthosine + Orthophosphate <=> Xanthine + alpha-D-Ribose 1-phosphate (R02297, EC 2.4.2.1). Catalysed by purine-nucleoside phosphorylase: GZH47_04910; purine-nucleoside phosphorylase: deoD; purine/pyrimidine-nucleoside phosphorylase: GZH47_22275.
dGTP <=> dGMP. dGTP + H2O <=> dGMP + Diphosphate (R01855, EC 3.6.1.-). Catalysed by XTP/dITP diphosphohydrolase: rdgB (GZH47_27265).
dGTP <=> Deoxyguanosine. dGTP + H2O <=> Deoxyguanosine + Triphosphate (R01856, EC 3.1.5.1). Catalysed by dGTPase: dgt (GZH47_29820).
Deoxyguanosine <=> dGMP. dGMP + H2O <=> Deoxyguanosine + Orthophosphate (R01968, EC 3.1.3.5, 3.1.3.89). Catalysed by 5'-nucleotidase: GZH47_33565; 2',3'-cyclic-nucleotide 2'-phosphodiesterase / 3'-nucleotidase / 5'-nucleotidase: GZH47_07570; 5'-deoxynucleotidase: yfbR (GZH47_23900).
Deoxyguanosine <=> Guanine. Deoxyguanosine + Orthophosphate <=> Guanine + 2-Deoxy-D-ribose 1-phosphate (R01969, EC 2.4.2.1). Catalysed by purine-nucleoside phosphorylase: GZH47_04910; purine-nucleoside phosphorylase: deoD.
Dihydrofolate <=> Folate. Dihydrofolate + NAD+ <=> Folate + NADH + H+ (R02235, EC 1.5.1.3). Catalysed by dihydrofolate reductase: GZH47_29580.
Folate <=> Tetrahydrofolate. Tetrahydrofolate + 2 NAD+ <=> Folate + 2 NADH + 2 H+ (R00937, EC 1.5.1.3). Catalysed by dihydrofolate reductase: GZH47_29580.
Tetrahydrofolate <=> 10-Formyltetrahydrofolate. 10-Formyltetrahydrofolate + H2O <=> Formate + Tetrahydrofolate (R00944, EC 3.5.1.10). Catalysed by formyltetrahydrofolate deformylase: purU (GZH47_22265).
Folinic acid <=> 5,10-Methenyltetrahydrofolate. ATP + Folinic acid + H+ <=> ADP + Orthophosphate + 5,10-Methenyltetrahydrofolate (R02301, EC 6.3.3.2). Catalysed by 5-formyltetrahydrofolate cyclo-ligase: GZH47_20960.
Tetrahydrofolate <=> 10-Formyltetrahydrofolate. L-Methionyl-tRNA + 10-Formyltetrahydrofolate <=> Tetrahydrofolate + N-Formylmethionyl-tRNA (R03940, EC 2.1.2.9). Catalysed by methionyl-tRNA formyltransferase: GZH47_28805.
Tetrahydrofolate <=> 5,10-Methenyltetrahydrofolate. 5'-Phosphoribosylglycinamide + 5,10-Methenyltetrahydrofolate + H2O <=> 5'-Phosphoribosyl-N-formylglycinamide + Tetrahydrofolate (R04326, EC 2.1.2.2). Catalysed by phosphoribosylglycinamide formyltransferase 1: GZH47_11960.
Folate <=> Tetrahydrofolate. Tetrahydrofolate + 2 NADP+ <=> Folate + 2 NADPH + 2 H+ (R00940, EC 1.5.1.3). Catalysed by dihydrofolate reductase: GZH47_29580.
Dihydrofolate <=> Folate. Dihydrofolate + NADP+ <=> Folate + NADPH + H+ (R02236, EC 1.5.1.3). Catalysed by dihydrofolate reductase: GZH47_29580.
L-Methionine <=> Methanethiol. O-Acetyl-L-homoserine + Methanethiol <=> L-Methionine + Acetate (R00651, EC 2.5.1.49). Catalysed by O-acetylhomoserine (thiol)-lyase: GZH47_06205.
Thiosulfate <=> Sulfite. Thiosulfate + Cyanide ion <=> Sulfite + Thiocyanate (R01931, EC 2.8.1.1). Catalysed by thiosulfate/3-mercaptopyruvate sulfurtransferase: GZH47_15605.
P1,P4-Bis(5'-adenosyl)tetraphosphate <=> ADP. P1,P4-Bis(5'-adenosyl)tetraphosphate + H2O <=> 2 ADP (R00125, EC 3.6.1.41). Catalysed by bis(5'-nucleosyl)-tetraphosphatase (symmetrical): GZH47_06240.
Adenosine <=> Adenine. Adenosine + Orthophosphate <=> Adenine + alpha-D-Ribose 1-phosphate (R01561, EC 2.4.2.1). Catalysed by purine-nucleoside phosphorylase: GZH47_04910; purine-nucleoside phosphorylase: deoD; purine-nucleoside/S-methyl-5'-thioadenosine phosphorylase / adenosine deaminase: pgeF; purine/pyrimidine-nucleoside phosphorylase: GZH47_22275.
AMP <=> Adenine. AMP + Diphosphate <=> Adenine + 5-Phospho-alpha-D-ribose 1-diphosphate (R00190, EC 2.4.2.7). Catalysed by adenine phosphoribosyltransferase: GZH47_27685.
ATP <=> 3',5'-Cyclic AMP. ATP <=> 3',5'-Cyclic AMP + Diphosphate (R00089, EC 4.6.1.1). Catalysed by adenylate cyclase: GZH47_27885.
3',5'-Cyclic AMP <=> AMP. 3',5'-Cyclic AMP + H2O <=> AMP (R00191, EC 3.1.4.53). Catalysed by 3',5'-cyclic-AMP phosphodiesterase: GZH47_11685.
dATP <=> dADP. dATP + Pyruvate <=> dADP + Phosphoenolpyruvate (R01138, EC 2.7.1.40). Catalysed by pyruvate kinase: pyk.
dADP <=> dAMP. ATP + dAMP <=> ADP + dADP (R01547, EC 2.7.4.3). Catalysed by adenylate kinase: GZH47_04250, GZH47_18970.
dAMP <=> Deoxyadenosine. dAMP + H2O <=> Deoxyadenosine + Orthophosphate (R02088, EC 3.1.3.5, 3.1.3.89). Catalysed by 5'-nucleotidase: GZH47_33565; 2',3'-cyclic-nucleotide 2'-phosphodiesterase / 3'-nucleotidase / 5'-nucleotidase: GZH47_07570; 5'-deoxynucleotidase: yfbR.
Deoxyadenosine <=> Deoxyinosine. Deoxyadenosine + H2O <=> Deoxyinosine + Ammonia (R02556, EC 3.5.4.4). Catalysed by adenosine deaminase: add.
Deoxyadenosine <=> Adenine. Deoxyadenosine + Orthophosphate <=> Adenine + 2-Deoxy-D-ribose 1-phosphate (R02557, EC 2.4.2.1). Catalysed by purine-nucleoside phosphorylase: GZH47_04910; purine-nucleoside phosphorylase: deoD.
Methanesulfonic acid <=> Sulfite. Methanesulfonic acid + Reduced FMN + Oxygen <=> FMN + Sulfite + H2O + Formaldehyde (R10206, EC 1.14.14.34, 1.14.14.5). Catalysed by FMN reductase: ssuE (GZH47_06885); alkanesulfonate monooxygenase: ssuD (GZH47_10400).
L-Methionine <=> L-Methionine S-oxide. L-Methionine + Thioredoxin disulfide + H2O <=> L-Methionine S-oxide + Thioredoxin (R02025, EC 1.8.4.14). Catalysed by L-methionine (R)-S-oxide reductase: GZH47_30855.
Cob(I)yrinate a,c diamide <=> Adenosyl cobyrinate a,c diamide. Cob(I)yrinate a,c diamide + ATP <=> Adenosyl cobyrinate a,c diamide + Triphosphate (R05220, EC 2.5.1.17). Catalysed by cob(I)alamin adenosyltransferase: GZH47_22885, GZH47_31135.
1-(5'-Phosphoribosyl)-5-amino-4-imidazolecarboxamide <=> 5-Amino-4-imidazolecarboxyamide. 1-(5'-Phosphoribosyl)-5-amino-4-imidazolecarboxamide + Diphosphate <=> 5-Amino-4-imidazolecarboxyamide + 5-Phospho-alpha-D-ribose 1-diphosphate (R04378, EC 2.4.2.7). Catalysed by adenine phosphoribosyltransferase: GZH47_27685.
Hypoxanthine <=> Adenine. Adenine + H2O <=> Hypoxanthine + Ammonia (R01244, EC 3.5.4.2). Catalysed by adenine deaminase: ade (GZH47_02175).
Hypoxanthine <=> Deoxyinosine. Deoxyinosine + Orthophosphate <=> Hypoxanthine + 2-Deoxy-D-ribose 1-phosphate (R02748, EC 2.4.2.1). Catalysed by purine-nucleoside phosphorylase: GZH47_04910; purine-nucleoside phosphorylase: deoD.
IMP <=> Hypoxanthine. IMP + Diphosphate <=> Hypoxanthine + 5-Phospho-alpha-D-ribose 1-diphosphate (R01132, EC 2.4.2.8). Catalysed by hypoxanthine phosphoribosyltransferase: hpt.
Dimethylallyl diphosphate <=> tRNA containing 6-isopentenyladenosine. Dimethylallyl diphosphate + tRNA adenine <=> Diphosphate + tRNA containing 6-isopentenyladenosine (R01122, EC 2.5.1.75). Catalysed by tRNA dimethylallyltransferase: miaA (GZH47_29265).
3-Methyl-2-oxobutanoic acid <=> L-Valine. L-Valine + H2O + NAD+ <=> 3-Methyl-2-oxobutanoic acid + Ammonia + NADH + H+ (R01434, EC 1.4.1.9). Catalysed by leucine dehydrogenase: GZH47_23855.
3-Methyl-2-oxobutanoic acid <=> [Dihydrolipoyllysine-residue (2-methylpropanoyl)transferase] S-(2-methylpropanoyl)dihydrolipoyllysine. 3-Methyl-2-oxobutanoic acid + Enzyme N6-(lipoyl)lysine <=> [Dihydrolipoyllysine-residue (2-methylpropanoyl)transferase] S-(2-methylpropanoyl)dihydrolipoyllysine + CO2 (R01701, EC 1.2.4.4). Catalysed by 2-oxoisovalerate dehydrogenase E1 component subunit alpha: GZH47_04990; 2-oxoisovalerate dehydrogenase E1 component subunit beta: GZH47_04985.
2-Oxobutanoate <=> Propanoyl-CoA. 2 Oxidized ferredoxin + 2-Oxobutanoate + CoA <=> 2 Reduced ferredoxin + Propanoyl-CoA + CO2 + 2 H+ (R01199, EC 1.2.7.1). Catalysed by pyruvate ferredoxin oxidoreductase alpha subunit: GZH47_29660; pyruvate ferredoxin oxidoreductase gamma subunit: GZH47_29655.
2-Oxobutanoate <=> 2-(alpha-Hydroxypropyl)thiamine diphosphate. 2-Oxobutanoate + Thiamin diphosphate <=> 2-(alpha-Hydroxypropyl)thiamine diphosphate + CO2 (R10996, EC 1.2.4.4). Catalysed by 2-oxoisovalerate dehydrogenase E1 component subunit alpha: GZH47_04990; 2-oxoisovalerate dehydrogenase E1 component subunit beta: GZH47_04985.
2-(alpha-Hydroxypropyl)thiamine diphosphate <=> Enzyme N6-(S-propyldihydrolipoyl)lysine. 2-(alpha-Hydroxypropyl)thiamine diphosphate + Enzyme N6-(lipoyl)lysine <=> Enzyme N6-(S-propyldihydrolipoyl)lysine + Thiamin diphosphate (R10997, EC 1.2.4.4). Catalysed by 2-oxoisovalerate dehydrogenase E1 component subunit alpha: GZH47_04990; 2-oxoisovalerate dehydrogenase E1 component subunit beta: GZH47_04985.
(S)-3-Methyl-2-oxopentanoic acid <=> L-Isoleucine. L-Isoleucine + NAD+ + H2O <=> (S)-3-Methyl-2-oxopentanoic acid + Ammonia + NADH + H+ (R02196, EC 1.4.1.9). Catalysed by leucine dehydrogenase: GZH47_23855.
(S)-3-Methyl-2-oxopentanoic acid <=> [Dihydrolipoyllysine-residue (2-methylpropanoyl)transferase] S-(2-methylbutanoyl)dihydrolipoyllysine. (S)-3-Methyl-2-oxopentanoic acid + Enzyme N6-(lipoyl)lysine <=> [Dihydrolipoyllysine-residue (2-methylpropanoyl)transferase] S-(2-methylbutanoyl)dihydrolipoyllysine + CO2 (R04225, EC 1.2.4.4). Catalysed by 2-oxoisovalerate dehydrogenase E1 component subunit alpha: GZH47_04990; 2-oxoisovalerate dehydrogenase E1 component subunit beta: GZH47_04985.
(S)-2-Methylbutanoyl-CoA <=> [Dihydrolipoyllysine-residue (2-methylpropanoyl)transferase] S-(2-methylbutanoyl)dihydrolipoyllysine. (S)-2-Methylbutanoyl-CoA + Enzyme N6-(dihydrolipoyl)lysine <=> CoA + [Dihydrolipoyllysine-residue (2-methylpropanoyl)transferase] S-(2-methylbutanoyl)dihydrolipoyllysine (R03174, EC 2.3.1.168). Catalysed by 2-oxoisovalerate dehydrogenase E2 component (dihydrolipoyl transacylase): GZH47_04980.
alpha-D-Glucose <=> D-Fructose (R00878, EC 5.3.1.5). Catalysed by xylose isomerase: xylA (GZH47_09080).
D-Fructose <=> D-Fructose 6-phosphate. ATP + D-Fructose <=> ADP + D-Fructose 6-phosphate (R00760, EC 2.7.1.4). Catalysed by fructokinase: GZH47_13580.
D-Fructose 1-phosphate <=> Glycerone phosphate. D-Fructose 1-phosphate <=> Glycerone phosphate + D-Glyceraldehyde (R02568, EC 4.1.2.13). Catalysed by fructose-bisphosphate aldolase, class II: GZH47_15040, GZH47_24635.
alpha-D-Glucose <=> beta-D-Glucose (R01602, EC 5.1.3.3). Catalysed by aldose 1-epimerase: GZH47_24985, GZH47_25905.
beta-D-Glucose <=> beta-D-Glucose 6-phosphate. ATP + beta-D-Glucose <=> ADP + beta-D-Glucose 6-phosphate (R01600, EC 2.7.1.2). Catalysed by glucokinase: GZH47_14765, GZH47_17795, GZH47_23400, GZH47_23835, GZH47_24610.
alpha-D-Glucose <=> Dextrin. Dextrin + H2O <=> D-Glucose + Dextrin (R01791, EC 3.2.1.3). Catalysed by glucoamylase: GZH47_00730.
alpha-D-Glucose 6-phosphate <=> alpha-D-Glucose. Protein N(pi)-phospho-L-histidine + D-Glucose <=> Protein histidine + alpha-D-Glucose 6-phosphate (R02738, EC 2.7.1.199). Catalysed by glucose PTS system EIICBA or EIICB component: GZH47_28555.
CTP <=> CMP. CTP + H2O <=> CMP + Diphosphate (R00515, EC 3.6.1.-). Catalysed by nucleoside triphosphate pyrophosphatase: maf (GZH47_27485).
CMP <=> Cytidine. CMP + H2O <=> Cytidine + Orthophosphate (R00511, EC 3.1.3.5). Catalysed by 5'-nucleotidase: GZH47_33565; 2',3'-cyclic-nucleotide 2'-phosphodiesterase / 3'-nucleotidase / 5'-nucleotidase: GZH47_07570.
Cytidine <=> Uridine. Cytidine + H2O <=> Uridine + Ammonia (R01878, EC 3.5.4.5). Catalysed by cytidine deaminase: cdd (GZH47_05920).
Uracil <=> Cytosine. Cytosine + H2O <=> Uracil + Ammonia (R00974, EC 3.5.4.1). Catalysed by cytosine/creatinine deaminase: GZH47_00620.
Cytidine <=> Cytosine. Cytidine + Orthophosphate <=> Cytosine + alpha-D-Ribose 1-phosphate (R02296, EC 2.4.2.2). Catalysed by pyrimidine-nucleoside phosphorylase: GZH47_04900; purine/pyrimidine-nucleoside phosphorylase: GZH47_22275.
CMP <=> Cytidine. ATP + Cytidine <=> ADP + CMP (R00513, EC 2.7.1.48). Catalysed by uridine kinase: udk (GZH47_13850).
CMP <=> Cytidine. UTP + Cytidine <=> UDP + CMP (R00516). Catalysed by uridine kinase: udk.
CMP <=> Cytidine. GTP + Cytidine <=> GDP + CMP (R00517, EC 2.7.1.48). Catalysed by uridine kinase: udk.
CMP <=> Cytidine. dATP + Cytidine <=> dADP + CMP (R01548). Catalysed by uridine kinase: udk.
CMP <=> Cytidine. dGTP + Cytidine <=> dGDP + CMP (R02091). Catalysed by uridine kinase: udk.
CMP <=> Cytidine. dCTP + Cytidine <=> dCDP + CMP (R02371). Catalysed by uridine kinase: udk.
CMP <=> Cytidine. dUTP + Cytidine <=> dUDP + CMP (R02372). Catalysed by uridine kinase: udk.
CDP <=> CMP. ATP + CMP <=> ADP + CDP (R00512, EC 2.7.4.25). Catalysed by CMP/dCMP kinase: GZH47_04685.
dUDP <=> dUMP. ATP + dUMP <=> ADP + dUDP (R02098, EC 2.7.4.9). Catalysed by dTMP kinase: GZH47_16115, GZH47_33570.
dUMP <=> dCMP. dCMP + H2O <=> dUMP + Ammonia (R01663, EC 3.5.4.12). Catalysed by dCMP deaminase: GZH47_06200.
L-Serine <=> Dehydroalanine. L-Serine <=> Dehydroalanine + H2O (R00590, EC 4.3.1.17). Catalysed by L-serine dehydratase: sdaAA, sdaAB.
L-Serine <=> 5,10-Methylenetetrahydromethanopterin. L-Serine + 5,6,7,8-Tetrahydromethanopterin <=> 5,10-Methylenetetrahydromethanopterin + Glycine + H2O (R09099, EC 2.1.2.1). Catalysed by glycine hydroxymethyltransferase: GZH47_18070.
Chitin <=> N-Acetyl-D-glucosamine. Chitin + H2O <=> N-Acetyl-D-glucosamine + Chitin (R01206, EC 3.2.1.14). Catalysed by chitinase: GZH47_17050.
Chitin <=> Chitobiose. Chitin + H2O <=> Chitobiose + Chitin (R02334, EC 3.2.1.14). Catalysed by chitinase: GZH47_17050.
Chitobiose <=> N-Acetyl-D-glucosamine. Chitobiose + H2O <=> 2 N-Acetyl-D-glucosamine (R00022, EC 3.2.1.52). Catalysed by beta-N-acetylhexosaminidase: GZH47_15410, GZH47_23795; hexosaminidase: GZH47_30940.
Uroporphyrinogen I <=> Coproporphyrinogen I. Uroporphyrinogen I <=> Coproporphyrinogen I + 4 CO2 (R04972, EC 4.1.1.37). Catalysed by uroporphyrinogen decarboxylase: hemE.
Heme <=> Heme O. Heme + H2O + trans,trans-Farnesyl diphosphate <=> Heme O + Diphosphate (R07411, EC 2.5.1.141). Catalysed by heme o synthase: cyoE (GZH47_07745).
Heme O <=> Heme A. Heme O + H2O + 2 Acceptor <=> Heme A + 2 Reduced acceptor (R07412, EC 1.17.99.9). Catalysed by heme a synthase: GZH47_07675.
L-Proline <=> Hydroxyproline. L-Proline + 2-Oxoglutarate + Oxygen <=> Hydroxyproline + Succinate + CO2 (R01252, EC 1.14.11.2). Catalysed by prolyl 4-hydroxylase: GZH47_24035.
Hydroxyproline <=> L-1-Pyrroline-3-hydroxy-5-carboxylate. Hydroxyproline + NAD+ <=> L-1-Pyrroline-3-hydroxy-5-carboxylate + NADH + H+ (R03291, EC 1.5.1.2). Catalysed by pyrroline-5-carboxylate reductase: GZH47_28905.
Hydroxyproline <=> L-1-Pyrroline-3-hydroxy-5-carboxylate. Hydroxyproline + NADP+ <=> L-1-Pyrroline-3-hydroxy-5-carboxylate + NADPH + H+ (R03293, EC 1.5.1.2). Catalysed by pyrroline-5-carboxylate reductase: GZH47_28905.
alpha-D-Ribose 1-phosphate <=> D-Ribose 5-phosphate (R01057, EC 5.4.2.2, 5.4.2.7). Catalysed by phosphoglucomutase: GZH47_18305; phosphopentomutase: GZH47_04915.
UMP <=> UTP. UTP + H2O <=> UMP + Diphosphate (R00662, EC 3.6.1.-). Catalysed by nucleoside triphosphate pyrophosphatase: maf.
UMP <=> Uridine. UMP + H2O <=> Uridine + Orthophosphate (R00963, EC 3.1.3.5). Catalysed by 5'-nucleotidase: GZH47_33565; 2',3'-cyclic-nucleotide 2'-phosphodiesterase / 3'-nucleotidase / 5'-nucleotidase: GZH47_07570.
UMP <=> Uracil. UMP + Diphosphate <=> Uracil + 5-Phospho-alpha-D-ribose 1-diphosphate (R00966, EC 2.4.2.9). Catalysed by uracil phosphoribosyltransferase: upp (GZH47_18085); pyrimidine operon attenuation protein / uracil phosphoribosyltransferase: pyrR (GZH47_05500).
UMP <=> Uridine. UTP + Uridine <=> UDP + UMP (R00967). Catalysed by uridine kinase: udk.
UMP <=> Uridine. GTP + Uridine <=> GDP + UMP (R00968, EC 2.7.1.48). Catalysed by uridine kinase: udk.
UMP <=> Uridine. ITP + Uridine <=> IDP + UMP (R00970). Catalysed by uridine kinase: udk.
UMP <=> Uridine. dGTP + Uridine <=> dGDP + UMP (R01880). Catalysed by uridine kinase: udk.
UMP <=> Uridine. dTTP + Uridine <=> dTDP + UMP (R02097). Catalysed by uridine kinase: udk.
UMP <=> Uridine. dCTP + Uridine <=> dCDP + UMP (R02327). Catalysed by uridine kinase: udk.
UMP <=> Uridine. dUTP + Uridine <=> dUDP + UMP (R02332). Catalysed by uridine kinase: udk.
Thiamin diphosphate <=> Thiamin monophosphate. Thiamin diphosphate + H2O <=> Thiamin monophosphate + Orthophosphate (R00615, EC 3.6.1.15, 3.6.1.-). Catalysed by nucleoside-triphosphatase: GZH47_19750; ribosome biogenesis GTPase / thiamine phosphate phosphatase: rsgA.
Thiamin diphosphate <=> Thiamin triphosphate. Thiamin diphosphate + ADP <=> Thiamin triphosphate + AMP (R11319, EC 2.7.4.3). Catalysed by adenylate kinase: GZH47_04250, GZH47_18970.
Inositol 1-phosphate <=> myo-Inositol. Inositol 1-phosphate + H2O <=> myo-Inositol + Orthophosphate (R01185, EC 3.1.3.25). Catalysed by myo-inositol-1(or 4)-monophosphatase: GZH47_12125.
myo-Inositol <=> 2,4,6/3,5-Pentahydroxycyclohexanone. myo-Inositol + NAD+ <=> 2,4,6/3,5-Pentahydroxycyclohexanone + NADH + H+ (R01183, EC 1.1.1.18). Catalysed by myo-inositol 2-dehydrogenase / D-chiro-inositol 1-dehydrogenase: GZH47_19320, GZH47_24780, GZH47_30900, GZH47_30955.
Triacylated phosphatidyl-myo-inositol monomannoside <=> Triacylated phosphatidyl-myo-inositol dimannoside. GDP-D-mannose + Triacylated phosphatidyl-myo-inositol monomannoside <=> GDP + Triacylated phosphatidyl-myo-inositol dimannoside (R12041, EC 2.4.1.346). Catalysed by phosphatidyl-myo-inositol dimannoside synthase: GZH47_15320.
Phosphatidyl-myo-inositol monomannoside <=> Phosphatidyl-myo-inositol dimannoside. GDP-D-mannose + Phosphatidyl-myo-inositol monomannoside <=> GDP + Phosphatidyl-myo-inositol dimannoside (R12040, EC 2.4.1.346). Catalysed by phosphatidyl-myo-inositol dimannoside synthase: GZH47_15320.
Links Menaquinol and Menaquinone. 2 Menaquinol + Oxygen + n H+ <=> 2 Menaquinone + 2 H2O + n H+ (R09492, EC 7.1.1.5). Catalysed by cytochrome aa3-600 menaquinol oxidase subunit II: GZH47_02950; cytochrome aa3-600 menaquinol oxidase subunit I: GZH47_02945, GZH47_24380.
Menaquinone <=> Menaquinol. Menaquinone + H+ + NADH <=> Menaquinol + NAD+ (R02964, EC 1.6.5.2). Catalysed by NAD(P)H dehydrogenase (quinone): GZH47_09255; NAD(P)H dehydrogenase (quinone): GZH47_00615, GZH47_15260; NAD(P)H dehydrogenase (quinone): GZH47_00085, GZH47_16490.
2-Polyprenyl-6-methoxy-1,4-benzoquinone <=> 2-Polyprenyl-3-methyl-6-methoxy-1,4-benzoquinone. 2-Polyprenyl-6-methoxy-1,4-benzoquinone + S-Adenosyl-L-methionine <=> 2-Polyprenyl-3-methyl-6-methoxy-1,4-benzoquinone + S-Adenosyl-L-homocysteine (R08774). Catalysed by demethylmenaquinone methyltransferase / 2-methoxy-6-polyprenyl-1,4-benzoquinol methylase: GZH47_04580.
Links Ubiquinol and Ubiquinone. 2 Ubiquinol + Oxygen + 4 H+ <=> 2 Ubiquinone + 2 H2O + 4 H+ (R11325, EC 7.1.1.7). Catalysed by cytochrome bd ubiquinol oxidase subunit I: GZH47_24055; cytochrome bd ubiquinol oxidase subunit II: GZH47_24050.
Links Ubiquinol and Ubiquinone. 2 Ubiquinol + Oxygen + 8 H+ <=> 2 Ubiquinone + 2 H2O + 8 H+ (R11335, EC 7.1.1.3). Catalysed by cytochrome o ubiquinol oxidase subunit II: cyoA (GZH47_24375).
L-Homocysteine <=> L-Methionine. S-Methyl-L-methionine + L-Homocysteine <=> 2 L-Methionine (R11063, EC 2.1.1.10). Catalysed by homocysteine S-methyltransferase: mmuM (GZH47_13690).
meso-2,6-Diaminoheptanedioate <=> UDP-N-acetylmuramoyl-L-alanyl-gamma-D-glutamyl-meso-2,6-diaminopimelate. ATP + UDP-N-acetylmuramoyl-L-alanyl-D-glutamate + meso-2,6-Diaminoheptanedioate <=> ADP + Orthophosphate + UDP-N-acetylmuramoyl-L-alanyl-gamma-D-glutamyl-meso-2,6-diaminopimelate (R02788, EC 6.3.2.13). Catalysed by UDP-N-acetylmuramoyl-L-alanyl-D-glutamate--2,6-diaminopimelate ligase: GZH47_05670, GZH47_15650.
UDP-N-acetylmuramoyl-L-alanyl-gamma-D-glutamyl-meso-2,6-diaminopimelate <=> UDP-N-acetylmuramoyl-L-alanyl-D-glutamyl-6-carboxy-L-lysyl-D-alanyl-D-alanine. ATP + UDP-N-acetylmuramoyl-L-alanyl-gamma-D-glutamyl-meso-2,6-diaminopimelate + D-Alanyl-D-alanine <=> ADP + Orthophosphate + UDP-N-acetylmuramoyl-L-alanyl-D-glutamyl-6-carboxy-L-lysyl-D-alanyl-D-alanine (R04617, EC 6.3.2.10). Catalysed by UDP-N-acetylmuramoyl-tripeptide--D-alanyl-D-alanine ligase: GZH47_05665, GZH47_21160.
UDP-N-acetylmuramoyl-L-alanyl-D-glutamyl-6-carboxy-L-lysyl-D-alanyl-D-alanine <=> Undecaprenyl-diphospho-N-acetylmuramoyl-L-alanyl-D-glutamyl-meso-2,6-diaminopimeloyl-D-alanyl-D-alanine. UDP-N-acetylmuramoyl-L-alanyl-D-glutamyl-6-carboxy-L-lysyl-D-alanyl-D-alanine + di-trans,poly-cis-Undecaprenyl phosphate <=> UMP + Undecaprenyl-diphospho-N-acetylmuramoyl-L-alanyl-D-glutamyl-meso-2,6-diaminopimeloyl-D-alanyl-D-alanine (R05630, EC 2.7.8.13). Catalysed by phospho-N-acetylmuramoyl-pentapeptide-transferase: GZH47_05660, mraY (GZH47_09095).
Undecaprenyl-diphospho-N-acetylmuramoyl-L-alanyl-D-glutamyl-meso-2,6-diaminopimeloyl-D-alanyl-D-alanine <=> Undecaprenyl-diphospho-N-acetylmuramoyl-(N-acetylglucosamine)-L-alanyl-D-glutamyl-meso-2,6-diaminopimeloyl-D-alanyl-D-alanine. Undecaprenyl-diphospho-N-acetylmuramoyl-L-alanyl-D-glutamyl-meso-2,6-diaminopimeloyl-D-alanyl-D-alanine + UDP-N-acetyl-alpha-D-glucosamine <=> Undecaprenyl-diphospho-N-acetylmuramoyl-(N-acetylglucosamine)-L-alanyl-D-glutamyl-meso-2,6-diaminopimeloyl-D-alanyl-D-alanine + UDP (R05032, EC 2.4.1.227). Catalysed by UDP-N-acetylglucosamine--N-acetylmuramyl-(pentapeptide) pyrophosphoryl-undecaprenol N-acetylglucosamine transferase: murG (GZH47_05645), GZH47_21220.
Sucrose <=> D-Glucose + D-Fructose. Sucrose + H2O <=> D-Fructose + D-Glucose (R00801, EC 3.2.1.26). Catalysed by beta-fructofuranosidase: GZH47_19535, GZH47_21885.
Cellobiose <=> D-Glucose. Cellobiose + H2O <=> 2 D-Glucose (R00306, EC 3.2.1.21). Catalysed by beta-glucosidase: GZH47_17805, GZH47_24565.
Cellulose <=> Cellodextrin. Cellulose + H2O <=> Cellulose + Cellodextrin (R11307, EC 3.2.1.4). Catalysed by endoglucanase: GZH47_00830, GZH47_14380, GZH47_29860.
Cellodextrin <=> Cellobiose. Cellodextrin + (n-2) H2O <=> (n-2) D-Glucose + Cellobiose (R02887, EC 3.2.1.21). Catalysed by beta-glucosidase: GZH47_17805, GZH47_24565.
Cellodextrin <=> Cellobiose (R11308, EC 3.2.1.4). Catalysed by endoglucanase: GZH47_00830, GZH47_14380, GZH47_29860.
beta-D-Glucoside <=> D-Glucose. beta-D-Glucoside + H2O <=> D-Glucose + ROH (R03527, EC 3.2.1.21). Catalysed by beta-glucosidase: GZH47_17805, GZH47_24565.
D-Glucuronolactone <=> D-Glucarate. D-Glucuronolactone + NAD+ + 2 H2O <=> D-Glucarate + NADH + H+ (R02957, EC 1.2.1.3). Catalysed by aldehyde dehydrogenase (NAD+): GZH47_23890.
L-Xylulose <=> L-Xylulose 1-phosphate. ATP + L-Xylulose <=> ADP + L-Xylulose 1-phosphate (R01902, EC 2.7.1.5). Catalysed by rhamnulokinase: GZH47_25675.
L-Arabinose <=> L-Ribulose (R01761, EC 5.3.1.4). Catalysed by L-arabinose isomerase: araA (GZH47_10210), GZH47_17210.
O-Succinyl-L-homoserine <=> 2-Oxobutanoate. O-Succinyl-L-homoserine + H2O <=> 2-Oxobutanoate + Succinate + Ammonia (R00999, EC 2.5.1.48). Catalysed by cystathionine gamma-synthase: GZH47_07440.
O-Succinyl-L-homoserine <=> L-Homocysteine. O-Succinyl-L-homoserine + Hydrogen sulfide <=> L-Homocysteine + Succinate (R01288, EC 2.5.1.48). Catalysed by cystathionine gamma-synthase: GZH47_07440.
Adenosyl cobyrinate hexaamide <=> Adenosyl cobinamide. Adenosyl cobyrinate hexaamide + (R)-1-Aminopropan-2-ol <=> Adenosyl cobinamide + H2O (R05226, EC 3.5.1.90). Catalysed by adenosylcobinamide hydrolase: GZH47_03420.
Indole-3-acetaldehyde <=> Indole-3-acetate. Indole-3-acetaldehyde + NAD+ + H2O <=> Indole-3-acetate + NADH + H+ (R02678, EC 1.2.1.3). Catalysed by aldehyde dehydrogenase (NAD+): GZH47_23890.
(Indol-3-yl)acetamide <=> Indole-3-acetate. (Indol-3-yl)acetamide + H2O <=> Indole-3-acetate + Ammonia (R03096, EC 3.5.1.4). Catalysed by amidase: GZH47_00585, GZH47_08720, GZH47_31000.
Formylanthranilate <=> Anthranilate. Formylanthranilate + H2O <=> Formate + Anthranilate (R00988, EC 3.5.1.9). Catalysed by arylformamidase: kynB.
3-Hydroxyanthranilate <=> Cinnavalininate. 2 3-Hydroxyanthranilate + 4 Oxygen <=> Cinnavalininate + 2 Superoxide + 2 Hydrogen peroxide + 2 H+ (R02670, EC 1.11.1.21, 1.11.1.6). Catalysed by catalase: GZH47_00340, GZH47_01840, GZH47_17240; catalase-peroxidase: katG.

The pathway described above: Metabolic pathways - Paenibacillus rhizovicinus
KEGG pathway prz01100
